A KEGG organism pathway
Organism: Gordonia sp. SMJS1 (Prokaryotes > Bacteria > Actinomycetota > Gordonia)
Genes are placed on KEGG's reference pathway by orthology. The organism may not use every step.
Only part of this genome's gene assignments is listed here.

[Interactions and regulation (reference wiring, genes placed by orthology)]
  Orthophosphate is linked to the complex of pstB + pstA + pstC + pstS (relation type not given).
  Orthophosphoric monoester is linked to the complex of phnC + phnE + phnD (relation type not given).
  Taurine is linked to the complex of QAD21_06630 [tauB] + QAD21_06620 [tauC] + QAD21_06625 [tauA] (relation type not given).
  Alkanesulfonate is linked to the complex of QAD21_17065 [ssuB]/QAD21_18790 [ssuB]/QAD21_23270 [ssuB] + QAD21_17070 [ssuC]/QAD21_18785 [ssuC]/QAD21_23275 [ssuC] + QAD21_17060 [ssuA]/QAD21_18805 [ssuA]/QAD21_23280 [ssuA] (relation type not given).
  Molybdate is linked to modA (relation type not given).
  Maltose/Maltodextrin is linked to ugpC (relation type not given).
  Betaine/Choline/L-Proline is linked to the complex of QAD21_07335 [opuBD] + QAD21_09025 [opuC] (relation type not given).
  Galactose oligosaccharide/Cyclomaltodextrin/Maltodextrin is linked to ugpC (relation type not given).
  L-Valine/L-Leucine/L-Isoleucine is linked to QAD21_14430 [livM] (relation type not given).
  Melibiose/Raffinose/Isomaltotriose is linked to ugpC (relation type not given).
  Mannitol/D-Sorbitol is linked to ugpC (relation type not given).
  Urea is linked to the complex of urtE + urtD + urtC + urtB + urtA (relation type not given).
  Sucrose/Maltose/alpha,alpha-Trehalose is linked to ugpC (relation type not given).
  Cellobiose is linked to ugpC (relation type not given).
  alpha-1,5-L-Arabinobiose/alpha-1,5-L-Arabinotriose/alpha-1,5-L-Arabinotetraose is linked to ugpC (relation type not given).
  Chitobiose is linked to ugpC (relation type not given).
  Phospholipid is linked to QAD21_00425 [mlaD] group (QAD21_00425 [mlaD], QAD21_00430 [mlaD], QAD21_05240 [mlaD], QAD21_14855 [mlaD]) (relation type not given).
  Coelichelin/Fe-enterobactin is linked to the complex of QAD21_19660 [fagD] + QAD21_19685 [fepC] (relation type not given).
  D-Glucose/D-Mannose is linked to ugpC (relation type not given).
  sn-Glycerol 3-phosphate is linked to ugpC (relation type not given).

[Genes]
  QAD21_14430: branched-chain amino acid ABC transporter permease [K01998]
  modA (QAD21_22135): molybdate transport system substrate-binding protein [K02020]
  pstB (QAD21_19110): phosphate ABC transporter ATP-binding protein PstB [K02036; EC 7.3.2.1]
  pstC (QAD21_19120): phosphate transport system permease protein [K02037]
  pstA (QAD21_19115): phosphate transport system permease protein [K02038]
  pstS (QAD21_19125): phosphate transport system substrate-binding protein [K02040]
  phnC (QAD21_13295): phosphonate transport system ATP-binding protein [K02041; EC 7.3.2.2]
  phnE (QAD21_13305): phosphonate transport system permease protein [K02042]
  phnD (QAD21_13300): phosphonate transport system substrate-binding protein [K02044]
  QAD21_00425: MlaD family protein [K02067]
  QAD21_00430: MlaD family protein [K02067]
  QAD21_05240: MCE family protein [K02067]
  QAD21_14855: MCE family protein [K02067]
  ugpC (QAD21_18005): sn-glycerol 3-phosphate transport system ATP-binding protein [K05816; EC 7.6.2.10]
  QAD21_09025: glycine betaine ABC transporter substrate-binding protein [K05845]
  QAD21_07335: ABC transporter permease [K05846]
  ftsX (QAD21_17265): cell division transport system permease protein [K09811]
  ftsE (QAD21_17270): cell division transport system ATP-binding protein [K09812]
  ugpC (QAD21_08975): multiple sugar transport system ATP-binding protein [K10112; EC 7.5.2.-]
  ugpC (QAD21_22735): multiple sugar transport system ATP-binding protein [K10112; EC 7.5.2.-]
  QAD21_06630: taurine transport system ATP-binding protein [K10831; EC 7.6.2.7]
  urtA (QAD21_16870): urea transport system substrate-binding protein [K11959]
  urtB (QAD21_16865): urea transport system permease protein [K11960]
  urtC (QAD21_16860): urea transport system permease protein [K11961]
  urtD (QAD21_16855): urea transport system ATP-binding protein [K11962]
  urtE (QAD21_16850): urea transport system ATP-binding protein [K11963]
  QAD21_06625: taurine transport system substrate-binding protein [K15551]
  QAD21_06620: taurine transport system permease protein [K15552]
  QAD21_17060: sulfonate transport system substrate-binding protein [K15553]
  QAD21_18805: sulfonate transport system substrate-binding protein [K15553]
  QAD21_23280: sulfonate transport system substrate-binding protein [K15553]
  QAD21_17070: sulfonate transport system permease protein [K15554]
  QAD21_18785: sulfonate transport system permease protein [K15554]
  QAD21_23275: sulfonate transport system permease protein [K15554]
  QAD21_17065: sulfonate transport system ATP-binding protein [K15555; EC 7.6.2.14]
  QAD21_18790: sulfonate transport system ATP-binding protein [K15555; EC 7.6.2.14]
  QAD21_23270: sulfonate transport system ATP-binding protein [K15555; EC 7.6.2.14]
  cydC (QAD21_04325): ATP-binding cassette, subfamily C, bacterial CydC [K16012]
  cydD (QAD21_04320): ATP-binding cassette, subfamily C, bacterial CydD [K16013]
  QAD21_19685: ABC transporter ATP-binding protein [K23188; EC 7.2.2.17, 7.2.2.-]
  QAD21_19660: ABC transporter substrate-binding protein [K25286]

This pathway is ABC transporters - Gordonia sp. SMJS1.
KEGG pathway gos02010
Class: Environmental Information Processing > Membrane transport
